16bestgem Ectocarpus sp7: ectoine biosynthesis
Organism: Ectocarpus
3 reactions and 9 genes.

1. L-Aspartate-4-semialdehyde:NADP+ oxidoreductase (phosphorylating) (ASPARTATE-SEMIALDEHYDE-DEHYDROGENASE-RXN)
   L-aspartate 4-semialdehyde + phosphate + NADP+ ⇌ L-aspartyl-4-phosphate + NADPH + H+  (cytosol)
   Genes: Ec_01_007470_1

2. ATP:L-aspartate 4-phosphotransferase (ASPARTATEKIN-RXN)
   L-aspartate + ATP → L-aspartyl-4-phosphate + ADP  (cytosol)
   Genes: (Ec_12_000300_1) or (Ec_11_000830_1) or (Ec_13_002530_1) or (Ec_12_000300_3 and Ec_12_000300_1) or (Ec_01_005000_1 and Ec_11_004120_1)

3. L-2,4-diaminobutyrate acetyltransferase (R102-RXN)
   L-2,4-diaminobutanoate + acetyl-CoA ⇌ H+ + (2S)-4-acetamido-2-aminobutanoate + coenzyme A  (cytosol)
   Genes: Ec_17_000920_1 and Ec_17_000920_2

Genes: Ec_01_007470_1, Ec_12_000300_1, Ec_11_000830_1, Ec_13_002530_1, Ec_12_000300_3, Ec_01_005000_1, Ec_11_004120_1, Ec_17_000920_1, Ec_17_000920_2